Glycine, serine, alanine, and threonine metabolism in an organism or community that the file does not name
Subsystem of NT5072 (franciscozorrilla/melanie_screen_GEMs), a genome-scale metabolic model of an organism or community that the file does not name. It holds 3 reactions and 1 gene.
The model file names no subsystems; reactions are grouped by the subsystem or pathway that their identifiers have in BiGG, VMH, KEGG or MetaCyc, so a group may be only a fragment of its pathway.

1. HSDx, EC 1.1.1.3
   L-Homoserine + NAD+ ⇌ L-Aspartate 4-semialdehyde + H+ + NADH  (cytosol)

2. L-allo-Threonine Aldolase (THRA2i), EC 4.1.2.5
   L-Allo-threonine → Acetaldehyde + Glycine  (cytosol)
   Genes: NZ_JVGP01000037_1_120

3. Threonine aldolase (THRAi), EC 4.1.2.5
   L-Threonine → Acetaldehyde + Glycine  (cytosol)
   Genes: NZ_JVGP01000037_1_120